AGORA2 Lactobacillus plantarum UCMA 3037: Pyruvate metabolism
Organism: Lactobacillus plantarum UCMA 3037
21 reactions and 61 genes.
Reactions are grouped by the subsystem they have in other AGORA2 strains.

- Aminoacetaldehyde + H2O + NAD+ ⇌ Glycine + 2 H+ + NADH in the cytoplasm. aldehyde dehydrogenase (aminoacetaldehyde, nad[c]) (EC 1.2.1.3), encoded by H073_RS11135 or WP_015379608.1.
- Acetaldehyde + CoA + NAD+ ⇌ Acetyl-CoA + H+ + NADH in the cytoplasm. acetaldehyde dehydrogenase (acetylating) (EC 1.2.1.10), encoded by H073_RS11425 or H073_RS13210 or C7M33_RS07785 [WP_003641903.1].
- Acetyl-CoA + Carboxybiotin-carboxyl-carrier protein → Holocarboxylase (biotin covalent bound to Lys residue of apoC) + Malonyl-CoA in the cytoplasm. Acetyl-CoA:carbon-dioxide ligase (ADP-forming) (EC 6.4.1.2), encoded by (H073_RS02355 or H073_RS01270) and (H073_RS01265 or H073_RS02350).
- Acetyl-CoA + phosphate ⇌ Acetyl phosphate + CoA in the cytoplasm. phosphotransacetylase (EC 2.3.1.8), encoded by WP_003645815.1 or H073_RS08130.
- Acetate + ATP ⇌ Acetyl phosphate + ADP in the cytoplasm. acetate kinase (EC 2.7.2.1), encoded by C7M33_RS00930 [WP_003645437.1] or C7M33_RS07200 [WP_003641803.1] or WP_003646419.1 or H073_RS05095 or H073_RS12720 or H073_RS13125.
- Acyl coenzyme A + H2O ⇌ R total + CoA + 2 H+ in the cytoplasm. Acyl-CoA hydrolase, encoded by H073_RS02325.
- (R)-Acetoin ⇌ (S)-Acetoin in the cytoplasm. (R)-Acetoin racemase, encoded by H073_RS02595 or WP_003645151.1.
- NAD+ + (S)-2-Hydroxyglutarate ⇌ 2-Oxoglutarate + H+ + NADH in the cytoplasm. (S)-alpha-hydroxyglutarate dehydrogenase, encoded by WP_003645820.1.
- D-Glyceraldehyde + H+ + NADH ⇌ Glycerol + NAD+ in the cytoplasm. alcohol dehydrogenase (glycerol) (EC 1.1.1.1), encoded by H073_RS11425 or H073_RS00270 or WP_003646307.1 or WP_033099008.1 or H073_RS02420 or C7M33_RS09815 [WP_003641111.1] or WP_003645142.1 or C7M33_RS01395 [WP_003641457.1] or H073_RS13210.
- H+ + NADH + Propanal ⇌ NAD+ + 1-Propanol in the cytoplasm. alcohol dehydrogenase Propanal, encoded by H073_RS00520 or C7M33_RS03850 [WP_003644879.1].
- glycerone + Phosphoenolpyruvate → Dihydroxyacetone phosphate + Pyruvate in the cytoplasm. Dihydroxyacetone phosphotransferase (EC 2.7.1.121), encoded by H073_RS12540 or H073_RS12540 or H073_RS12535 or H073_RS12530 or H073_RS12525.
- 2-Oxobutanoate + H+ + Pyruvate → (S)-2-Aceto-2-hydroxybutanoate + CO2 in the cytoplasm. 2-aceto-2-hydroxybutanoate synthase (EC 2.2.1.6), encoded by alsS [WP_003644083.1].
- D-lactate + NAD+ ⇌ H+ + NADH + Pyruvate in the cytoplasm. D-Lactate Dehydrogenase (EC 1.1.1.28), encoded by H073_RS07855 or H073_RS06735 or H073_RS06735 or H073_RS07855.
- CoA + Pyruvate → Acetyl-CoA + Formate in the cytoplasm. pyruvate formate lyase (EC 2.3.1.54), encoded by H073_RS06395 or H073_RS06390.
- H+ + O2 + phosphate + Pyruvate → Acetyl phosphate + CO2 + Hydrogen peroxide in the cytoplasm. pyruvate oxidase (EC 1.2.3.3), encoded by H073_RS11630 or WP_003645797.1 or WP_003645796.1 or H073_RS07940 or WP_003646222.1 or WP_003645912.1 or H073_RS07950 or H073_RS11620 or H073_RS08955 or WP_003646223.1.
- 2 Ferricytochrome c + D-lactate → 2 Ferrocytochrome C + 2 H+ + Pyruvate in the cytoplasm. D-Lactate dehydrogenase irreversible (EC 1.1.2.4, 1.1.2.5), encoded by H073_RS07855 or H073_RS06735.
- D-lactate + Ubiquinone-8 → Pyruvate + Ubiquinol-8 in the cytoplasm. D-lactate dehydrogenase (EC 1.1.2.4), encoded by H073_RS06735 or H073_RS07855.
- 2 Ferricytochrome c + L-lactate → 2 Ferrocytochrome C + 2 H+ + Pyruvate in the cytoplasm. L-Lactate dehydrogenase, irreversible, encoded by H073_RS13300 or WP_003644108.1 or C7M33_RS01405 [WP_003641455.1] or H073_RS05965 or WP_003646436.1 or H073_RS13960 or H073_RS09490 or H073_RS09010 or WP_003644197.1 or WP_003642078.1 or H073_RS04825.
- L-lactate + Ubiquinone-8 → Pyruvate + Ubiquinol-8 in the cytoplasm. L-Lactate dehydrogenase (ubiquinone) (EC 1.1.2.3), encoded by WP_003646436.1 or H073_RS13960 or H073_RS13300 or H073_RS05965 or WP_003644108.1 or C7M33_RS01405 [WP_003641455.1] or H073_RS04825 or H073_RS09490 or WP_003644197.1 or WP_003642078.1 or H073_RS09010.
- L-lactate + Menaquinone 8 → Menaquinol 8 + Pyruvate in the cytoplasm. L-Lactate dehydrogenase (menaquinone) (EC 1.1.2.3), encoded by H073_RS09490 or H073_RS09010 or WP_003644197.1 or WP_003642078.1 or H073_RS04825 or H073_RS13300 or H073_RS05965 or WP_003644108.1 or C7M33_RS01405 [WP_003641455.1] or WP_003646436.1 or H073_RS13960.
- L-malate + NADP+ → CO2 + NADPH + Pyruvate in the cytoplasm. Malic Enzyme (NADP) (EC 1.1.1.40), encoded by H073_RS05980.